Sulfur metabolism in Corynebacterium jeikeium
Subsystem of 38289.55 (emmamglass/PATHGENN), a genome-scale metabolic model of Corynebacterium jeikeium. It holds 6 reactions and 8 genes.
The model file names no subsystems; reactions are grouped by the subsystem or pathway that their identifiers have in BiGG, VMH, KEGG or MetaCyc, so a group may be only a fragment of its pathway.
Identifiers like coa:DR71_850 are KEGG genes, often of other species, which seem to stand in for this genome's matching genes.

1. Phosphoadenylyl-Sulfate Reductase (Thioredoxin) (rxn33736_c), EC 1.8.4.8
   3-phosphoadenylylsulfate + trdrd ⇌ Adenosine 3-5-bisphosphate + Sulfite + H+ + trdox  (cytosol)
   Genes: coa:DR71_850

2. alkanesulfonate, reduced-FMN:oxygen oxidoreductase (rxn07204_c), EC 1.14.14.5
   Alkanesulfonate + FMNH2 + O2 ⇌ RCHO + H2O + FMN + Sulfite  (cytosol)
   Genes: clw:CLAC_11465

3. thiosulfate:cyanide sulfurtranserase (rxn01416_c), EC 2.8.1.1
   HCN + H2S2O3 ⇌ Thiocyanate + H+ + Sulfite  (cytosol)
   Genes: coa:DR71_623 or bri:FDF13_08965 or coa:DR71_871

4. Sulfite Reductase (Ferredoxin) (rxn32796_c), EC 1.8.7.1
   6 H+ + Sulfite + 6 Reducedferredoxin ⇌ 3 H2O + H2S + 6 Oxidizedferredoxin  (cytosol)
   Genes: coa:DR71_852

5. 3'-Phospho-5'-Adenylyl Sulfate 3'-Phosphohydrolase (rxn33222_c), EC 3.1.3.7
   H2O + 3-phosphoadenylylsulfate → Phosphate + APS  (cytosol)
   Genes: coa:DR71_1550 or clw:CLAC_05345

6. L-Homocysteine Hydrogen-Sulfide-Lyase (Deaminating; 2-Oxobutanoate-Forming) (rxn00949_c), EC 4.4.1.2
   H2O + Homocysteine → NH3 + H+ + 2-Oxobutyrate + H2S  (cytosol)